# Phosphatidylcholine Biosynthesis PC(18:3(9Z,12Z,15Z)/20:1(11Z)) (SMP0070230, PW071246)

Organism: Mus musculus
Category: Metabolic
Propagated by homology from PW015389

## Reactions
1. PS(18:3(9Z,12Z,15Z)/20:1(11Z)) => PE(18:3(9Z,12Z,15Z)/20:1(11Z)) + Carbon dioxide; catalysed by Phosphatidylserine decarboxylase proenzyme, mitochondrial (Pisd)
2. Transport: PE(18:3(9Z,12Z,15Z)/20:1(11Z)) [Endoplasmic Reticulum Membrane] => PE(18:3(9Z,12Z,15Z)/20:1(11Z)) [Mitochondrial membrane]
3. Transport: PE(18:3(9Z,12Z,15Z)/20:1(11Z)) [Mitochondrial Inner Membrane] => PE(18:3(9Z,12Z,15Z)/20:1(11Z)) [Mitochondrial membrane]
4. PE(18:3(9Z,12Z,15Z)/20:1(11Z)) + S-Adenosylmethionine => S-Adenosylhomocysteine + PE-NMe(18:3(9Z,12Z,15Z)/20:1(11Z)); catalysed by Phosphatidylethanolamine N-methyltransferase (Pemt)
5. PE-NMe(18:3(9Z,12Z,15Z)/20:1(11Z)) + S-Adenosylmethionine => PE-NMe2(18:3(9Z,12Z,15Z)/20:1(11Z)) + S-Adenosylhomocysteine; catalysed by Phosphatidylethanolamine N-methyltransferase (Pemt); EC 2.1.1.71
6. PE-NMe2(18:3(9Z,12Z,15Z)/20:1(11Z)) + S-Adenosylmethionine => PC(18:3(9Z,12Z,15Z)/20:1(11Z)) + S-Adenosylhomocysteine; catalysed by Phosphatidylethanolamine N-methyltransferase (Pemt); EC 2.1.1.71
7. Transport: PC(18:3(9Z,12Z,15Z)/20:1(11Z)) [Endoplasmic Reticulum Membrane] => PC(18:3(9Z,12Z,15Z)/20:1(11Z)) [Mitochondrial membrane]
8. Ethanolamine + Adenosine triphosphate => Adenosine diphosphate + Hydrogen Ion + O-Phosphoethanolamine; catalysed by Choline kinase alpha (Chka); EC 2.7.1.82
9. Cytidine triphosphate + O-Phosphoethanolamine => CDP-Ethanolamine + Pyrophosphate; catalysed by Ethanolamine-phosphate cytidylyltransferase (Pcyt2); EC 2.7.7.14
10. CDP-Ethanolamine + DG(18:3(9Z,12Z,15Z)/20:1(11Z)/0:0) => Cytidine monophosphate + PE(18:3(9Z,12Z,15Z)/20:1(11Z)); catalysed by Choline/ethanolaminephosphotransferase 1 (Cept1)
11. Choline + Adenosine triphosphate => Adenosine diphosphate + Phosphorylcholine; catalysed by Choline kinase alpha (Chka)
12. Cytidine triphosphate + Phosphorylcholine => CDP-Choline + Pyrophosphate; catalysed by Choline-phosphate cytidylyltransferase A (Pcyt1a); EC 2.7.7.15
13. DG(18:3(9Z,12Z,15Z)/20:1(11Z)/0:0) + CDP-Choline => Cytidine monophosphate + PC(18:3(9Z,12Z,15Z)/20:1(11Z)) + Hydrogen Ion; catalysed by Choline/ethanolaminephosphotransferase 1 (Cept1)

## Proteins
Choline-phosphate cytidylyltransferase A (Pcyt1a, P49586); Ethanolamine-phosphate cytidylyltransferase (Pcyt2, Q922E4); Choline kinase alpha (Chka, O54804); Choline/ethanolaminephosphotransferase 1 (Cept1, Q8BGS7); Phosphatidylethanolamine N-methyltransferase (Pemt, Q61907); Phosphatidylserine decarboxylase proenzyme, mitochondrial (Pisd, Q8BSF4)

## Metabolites
Adenosine diphosphate; Adenosine triphosphate; CDP-Choline; CDP-Ethanolamine; Carbon dioxide; Choline; Cytidine monophosphate; Cytidine triphosphate; DG(18:3(9Z,12Z,15Z)/20:1(11Z)/0:0); Ethanolamine; Hydrogen Ion; O-Phosphoethanolamine; PC(18:3(9Z,12Z,15Z)/20:1(11Z)); PE(18:3(9Z,12Z,15Z)/20:1(11Z)); PE-NMe(18:3(9Z,12Z,15Z)/20:1(11Z)); PE-NMe2(18:3(9Z,12Z,15Z)/20:1(11Z)); PS(18:3(9Z,12Z,15Z)/20:1(11Z)); Phosphorylcholine; Pyrophosphate; S-Adenosylhomocysteine; S-Adenosylmethionine

## Summary
Phosphatidylcholines (PC) are a class of phospholipids that incorporate a phosphocholine headgroup into a diacylglycerol backbone. They are the most abundant phospholipid in eukaryotic cell membranes and has both structural and signalling roles. In eukaryotes, there exist two phosphatidylcholine biosynthesis pathways: the Kennedy pathway and the methylation pathway. The Kennedy pathway begins with the direct phosphorylation of free choline into phosphocholine followed by conversion into CDP-choline and subsequently phosphatidylcholine. It is the major synthesis route in animals. The methylation pathway involves the 3 successive methylations of phosphatidylethanolamine to form phosphatidylcholine. The first reaction of the Kennedy pathway involves the cytosol-localized enzyme choline/ethanolamine kinase catalyzing the conversion of choline into phosphocholine. Second, choline-phosphate cytidylyltransferase, localized to the endoplasmic reticulum membrane, catalyzes the conversion of phosphocholine to CDP-choline. Last, choline/ethanolaminephosphotransferase catalyzes phosphatidylcholine biosynthesis from CDP-choline. It requires either magnesium or manganese ions as cofactors. A parallel Kennedy pathway forms phosphatidylethanolamine from ethanolamine - the only difference being a different enzyme, ethanolamine-phosphate cytidylyltransferase, catalyzing the second step. Phosphatidylethanolamine is also synthesized from phosphatidylserine in the mitochondrial membrane by phosphatidylserine decarboxylase. Phosphatidylethanolamine funnels into the methylation pathway in which phosphatidylethanolamine N-methyltransferase (PEMT) then catalyzes three sequential N-methylation steps to convert phosphatidylethanolamine to phosphatidylcholine. PEMT uses S-adenosyl-L-methionine as a methyl donor.